Phenylalanine metabolism in Salmonella enterica subsp enterica serovar Typhimurium str STm4
Subsystem of AGORA2 Salmonella enterica subsp enterica serovar Typhimurium str STm4, a genome-scale metabolic model of Salmonella enterica subsp enterica serovar Typhimurium str STm4, version 2.01. It holds 20 reactions and 30 genes.

reaction | equation | compartment | EC | gene rule | PMID
DDPA: 3-deoxy-D-arabino-heptulosonate 7-phosphate synthetase | D-Erythrose 4-phosphate + H2O + Phosphoenolpyruvate => 2-Dehydro-3-deoxy-D-arabino-heptonate 7-phosphate + phosphate | cytosol | 4.1.2.15 | unknown gene and (B574_RS44070 or B574_RS44800 or B574_RS32830) and unknown gene | -
DHQS: 3-dehydroquinate synthase | 2-Dehydro-3-deoxy-D-arabino-heptonate 7-phosphate => 3-Dehydroquinate + phosphate | cytosol | 4.2.3.4 | B574_RS35530 or WP_000439828.1 | -
DHQTi: 3-dehydroquinate dehydratase, irreversible | 3-Dehydroquinate => 3-Dehydroshikimate + H2O | cytosol | 4.2.1.10 | B574_RS32775 | -
SHK3Dr: shikimate dehydrogenase | 3-Dehydroshikimate + H+ + NADPH <=> NADP+ + Shikimate | cytosol | 1.1.1.25 | B574_RS43330 or B574_RS32770 or WP_000166709.1 or B574_RS33740 or WP_000451193.1 or WP_000383490.1 | -
SHK3OR: shikimate:NAD+ 3-oxidoreductase | NAD+ + Shikimate <=> 3-Dehydroshikimate + H+ + NADH | cytosol | - | WP_000383490.1 | -
SHKK: shikimate kinase | ATP + Shikimate => ADP + H+ + Shikimate 5-phosphate | cytosol | 2.7.1.71 | 1218146.3.3546_1.peg or 1218146.3.360_3.peg | -
PSCVT: 3-phosphoshikimate 1-carboxyvinyltransferase | Phosphoenolpyruvate + Shikimate 5-phosphate <=> 5-O-(1-Carboxyvinyl)-3-phosphoshikimate + phosphate | cytosol | 2.5.1.19 | 1218146.3.1444_6.peg | -
CHORS: chorismate synthase | 5-O-(1-Carboxyvinyl)-3-phosphoshikimate => chorismate + phosphate | cytosol | 4.2.3.5 | 1218146.3.2457.peg | -
CHORM: chorismate mutase | chorismate => Prephenate | cytosol | 5.4.99.5 | 1218146.3.4886_10_13.peg or 1218146.3.4888_10_23.peg | -
LAGAT: L-arogenate aminotransferase | L-Arogenate + 2-Oxoglutarate <=> L-glutamate + Prephenate | cytosol | - | B574_RS50980 or WP_000581214.1 | -
PHETA1: Phenylalanine Transaminase | 2-Oxoglutarate + L-phenylalanine <=> L-glutamate + keto-phenylpyruvate | cytosol | 2.6.1.1, 2.6.1.42, 2.6.1.5, 2.6.1.57, 2.6.1.58, 2.6.1.9 | 1218146.3.1424_21.peg or 1218146.3.2138_20.peg or 1218146.3.4303_16.peg | -
LARGNAT: L-arogenate:2-oxoglutarate aminotransferase | L-Arogenate + Oxaloacetate <=> L-aspartate + Prephenate | cytosol | 2.6.1.57 | 1218146.3.1424_21.peg or 1218146.3.2138_20.peg or 1218146.3.4303_16.peg | -
PPNDH: prephenate dehydratase | H+ + Prephenate => CO2 + H2O + keto-phenylpyruvate | cytosol | 4.2.1.51 | 1218146.3.4886_10_13.peg | -
QUI3OR: L-quinate:NADP+ 3-oxidoreductase | NADP+ + Quinate <=> 3-Dehydroquinate + H+ + NADPH | cytosol | - | WP_000383490.1 | -
QUI5OR: Quinate:NAD+ 5-oxidoreductase | NAD+ + Quinate <=> 3-Dehydroquinate + H+ + NADH | cytosol | - | WP_000383490.1 | -
HKNDDH: 2-hydroxy-6-ketonona-2,4-dienedioic acid hydrolase | H2O + 2-Hydroxy-6-oxonona-2,4-diene-1,9-dioate => H+ + 2-Oxopent-4-enoate + Succinate | cytosol | 3.7.1.- | B574_RS45090 or WP_001098914.1 | -
HKNTDH: 2-hydroxy-6-ketononotrienedioate hydrolase | H2O + 2-hydroxy-6-ketononatrienedioate => Fumarate + H+ + 2-Oxopent-4-enoate | cytosol | 3.7.1.14 | WP_001098914.1 or B574_RS45090 | -
PHYCBOXL: L-Phenylalanine Carboxy-Lyase | H+ + L-phenylalanine => CO2 + 2-phenylethanamine | cytosol | 4.1.1.28, 4.1.1.53 | B574_RS29035 or WP_001005548.1 | -
PEAMNO: Phenethylamine Oxidase | H2O + O2 + 2-phenylethanamine => Hydrogen peroxide + Ammonium + phenylacetaldehyde | cytosol | 1.4.3.21, 1.4.3.4, 1.4.3.6 | WP_001094307.1 | -
PhAL: L-Phenylalanine ammonia-lyase | L-phenylalanine <=> trans-Cinnamate + Ammonium | cytosol | - | WP_001095227.1 or B574_RS49605 | -